SRR9220428.asm1 (Gibbons-Lab/2021_microbiome_course_data): Vitamins and Cofactor Biosynthesis
Organism: an organism or community that the file does not name
8 reactions and 6 genes.
The model file names no subsystems; reactions are grouped by the subsystem or pathway that their identifiers have in BiGG, VMH, KEGG or MetaCyc, so a group may be only a fragment of its pathway.

- Adenosyl-cobyric acid + 1-Aminopropan-2-ol + ATP -> Adenosyl cobinamide + ADP + H+ + Phosphate in the cytosol. Adenosylcobinamide-phosphate synthase (EC 6.3.1.10), encoded by k141_48_121.
- Adenosyl-cobyric acid + D-1-Aminopropan-2-ol O-phosphate + ATP -> Adenosyl cobinamide phosphate + ADP + H+ + Phosphate in the cytosol. Adenosylcobinamide-phosphate synthase (EC 6.3.1.10), encoded by k141_48_121 or k141_48_84.
- 4-Amino-5-hydroxymethyl-2-methylpyrimidine + CTP -> 4-Amino-2-methyl-5-phosphomethylpyrimidine + CDP + H+ in the cytosol. Hydroxymethylpyrimidine kinase (CTP), encoded by k141_9_39.
- 4-Amino-5-hydroxymethyl-2-methylpyrimidine + UTP -> 4-Amino-2-methyl-5-phosphomethylpyrimidine + H+ + UDP in the cytosol. Hydroxymethylpyrimidine kinase (UTP), encoded by k141_9_39.
- 4-Amino-5-hydroxymethyl-2-methylpyrimidine + GTP -> 4-Amino-2-methyl-5-phosphomethylpyrimidine + GDP + H+ in the cytosol. Hydroxymethylpyrimidine kinase (GTP), encoded by k141_9_39.
- FADH2 + H+ + 5,10-Methylenetetrahydrofolate -> 5-Methyltetrahydrofolate + FAD in the cytosol. 5,10-methylenetetrahydrofolate reductase (FADH2) (EC 1.7.99.5), encoded by k141_151_127.
- D-4'-Phosphopantothenate + CTP + L-Cysteine -> N-((R)-4-Phosphopantothenoyl)-L-cysteine + CDP + H+ + Phosphate in the cytosol. Phosphopantothenate-cysteine ligase (EC 6.3.2.5), encoded by k141_62_43.
- 3 Menaquinone 8 + Protoporphyrinogen IX -> 3 Menaquinol 8 + Protoporphyrin in the cytosol. Protoporphyrinogen oxidase (anaerobic, menaquinone), encoded by k141_127_84.